Glutathione metabolism in Helicobacter pylori GAM264Ai
Subsystem of AGORA2 Helicobacter pylori GAM264Ai, a genome-scale metabolic model of Helicobacter pylori GAM264Ai, version 2.01. It holds 8 reactions and 6 genes.
Reactions are grouped by the subsystem they have in other AGORA2 strains.

1. (5-Glutamyl)-peptide:amino-acid 5-glutamyltransferase, EC 2.3.2.2
   L-3-Cyanoalanine + L-glutamate + H+ <=> gamma-Glutamyl-beta-cyanoalanine + H2O  (cytoplasm)
   Genes: HMPREF1420_RS06310

2. (5-Glutamyl)-peptide:amino-acid 5-glutamyltransferase, EC 2.3.2.2
   L-3-Cyanoalanine + L-glutamate + 2 H+ => gamma-Glutamyl-3-aminopropiononitrile + CO2 + H2O  (cytoplasm)
   Genes: HMPREF1420_RS06310

3. Alanyl Aminopeptidase (Cys-Gly), EC 3.4.11.1, 3.4.11.2, 3.4.11.23, 3.4.13.-, 3.4.13.18
   L-cysteinylglycine + H2O => L-cysteine + Glycine  (cytoplasm)
   Genes: WP_001957428.1 or HMPREF1420_RS08895 or HMPREF1420_RS02870

4. Gamma-Glutamylcysteine Synthetase, EC 6.3.2.2
   ATP + L-cysteine + L-glutamate => ADP + gamma-L-Glutamyl-L-cysteine + H+ + phosphate  (cytoplasm)

5. Glutathione Synthetase, EC 6.3.2.3
   ATP + gamma-L-Glutamyl-L-cysteine + Glycine => ADP + Reduced glutathione + H+ + phosphate  (cytoplasm)

6. Glutathione:poly(4-glutamyl-cysteinyl)glycine 4-glutamylcysteinyltransferase
   (gamma-Glutamylcysteine)n-glycine + Reduced glutathione <=> [Glu(-Cys)]n+1-Gly + Glycine  (cytoplasm)
   Genes: WP_001957046.1

7. Gamma-glutamyltransferase, EC 2.3.2.2
   L-cysteinylglycine + L-glutamate => Reduced glutathione + H2O  (cytoplasm)
   Genes: HMPREF1420_RS06310

8. trypanothione:hydroperoxide oxidoreductase
   N1,N8-Bis(glutathionyl)spermidine + Hydroperoxide <=> H2O + ROH + Trypanothione disulfide  (cytoplasm)
   Genes: WP_001957556.1